One subsystem of 1520815.0 (lanl/friendlyNets), a genome-scale metabolic model of Ruminococcaceae bacterium D5: 3 reactions and 1 gene.
The model file names no subsystems; reactions are grouped by the subsystem or pathway that their identifiers have in BiGG, VMH, KEGG or MetaCyc, so a group may be only a fragment of its pathway.

reaction | equation | compartment | EC | gene rule | PMID
sn-Glycerol-3-phosphate:NADP+ 2-oxidoreductase | NADP + Glycerol-3-phosphate <=> Glycerone-phosphate + NADPH + H+ | cytosol | 1.1.1.94 | SFJ27640.1 | -
sn-Glycerol-3-phosphate:NAD+ 2-oxidoreductase | NAD + Glycerol-3-phosphate <=> NADH + H+ + Glycerone-phosphate | cytosol | 1.1.1.8, 1.1.1.94 | SFJ27640.1 | -
CTP:sn-glycerol-3-phosphate cytidylyltransferase | CTP + Glycerol-3-phosphate => PPi + CDPglycerol | cytosol | 2.7.7.39 | - | -

Subsystem: Glycerophospholipid metabolism